Organism: Bos taurus
Category: Metabolic
Propagated by homology from PW019851

Steps:
1. NADH + Dihydroxyacetone phosphate + Hydrogen Ion => NAD + Glycerol 3-phosphate; catalysed by Glycerol-3-phosphate dehydrogenase [NAD(+)], cytoplasmic (GPD1)
2. Eicosanoyl-CoA + Glycerol 3-phosphate => Coenzyme A + LPA(20:0/0:0); catalysed by Dihydroxyacetone phosphate acyltransferase (GNPAT)
3. Transport: LPA(20:0/0:0) [Mitochondrial Outer Membrane] => LPA(20:0/0:0) [Endoplasmic Reticulum Membrane]
4. LPA(20:0/0:0) + Docosanoyl-CoA => Coenzyme A + PA(20:0/22:0); catalysed by 1-acyl-sn-glycerol-3-phosphate acyltransferase alpha (AGPAT1)
5. Water + PA(20:0/22:0) => Phosphate + DG(20:0/22:0/0:0); catalysed by Lipin 1 (LPIN1)
6. Docosanoyl-CoA + DG(20:0/22:0/0:0) => Coenzyme A + TG(20:0/22:0/22:0); catalysed by Diacylglycerol O-acyltransferase 1 (DGAT1)

Linked pathways:
Glycolysis via Dihydroxyacetone phosphate

Proteins:
Glycerol-3-phosphate dehydrogenase [NAD(+)], cytoplasmic (GPD1, Q5EA88); Dihydroxyacetone phosphate acyltransferase (GNPAT, A4IF87); Lipin 1 (LPIN1, E1BPE8); Diacylglycerol O-acyltransferase 1 (DGAT1, Q8MK44); 1-acyl-sn-glycerol-3-phosphate acyltransferase alpha (AGPAT1, Q95JH2)

Metabolites:
Coenzyme A; DG(20:0/22:0/0:0); Dihydroxyacetone phosphate; Docosanoyl-CoA; Eicosanoyl-CoA; Glycerol 3-phosphate; Hydrogen Ion; LPA(20:0/0:0); NAD; NADH; PA(20:0/22:0); Phosphate; TG(20:0/22:0/22:0); Water

Summary:
A triglyceride (TG, triacylglycerol, TAG, or triacylglyceride) is an ester derived from glycerol and three fatty acids. Triglycerides are the main constituents of body fat in humans and other animals, as well as vegetable fat. They are also present in the blood to enable the bidirectional transference of adipose fat and blood glucose from the liver, and are a major component of human skin oils (Wikipedia). De novo biosynthesis of triglycerides is also known as the phosphatidic acid pathway, and it is mainly associated with the liver and adipose tissue. All membrane-localized enzymes are coloured dark green in the image. First, dihydroxyacetone phosphate (or glycerone phosphate) from glycolysis is used by the cytosolic enzyme glycerol-3-phosphate dehydrogenase [NAD(+)] to synthesize sn-glycerol 3-phosphate. Second, the mitochondrial outer membrane enzyme glycerol-3-phosphate acyltransferase esterifies an acyl-group to the sn-1 position of sn-glycerol 3-phosphate to form 1-acyl-sn-glycerol 3-phosphate (lysophosphatidic acid or LPA). The next three steps are localized to the endoplasmic reticulum membrane. The enzyme 1-acyl-sn-glycerol-3-phosphate acyltransferase converts LPA into phosphatidic acid (1,2-diacyl-sn-glycerol 3-phosphate) by esterifying an acyl-group to the sn-2 position of the glycerol backbone. Next, magnesium-dependent phosphatidate phosphatase catalyzes the conversion of phosphatidic acid into diacylglycerol. Last, the enzyme diacylglycerol O-acyltransferase synthesizes triacylglycerol from diacylglycerol and a fatty acyl-CoA.

References:
PMID 8944226

Pathway: De Novo Triacylglycerol Biosynthesis TG(20:0/22:0/22:0) (SMP0076290, PW077306)